Pathway: Glyoxylate and dicarboxylate metabolism - Pseudomonas protegens CHA0
KEGG pathway pprc00630
Organism: Pseudomonas protegens CHA0 (Prokaryotes > Bacteria > other Gammaproteobacteria > Pseudomonas)
Projected from a reference pathway through KEGG orthologs, so not all of it need apply to this organism.
Class: Metabolism > Carbohydrate metabolism

Glyoxylate cycle (module M00012, partly present)
1. Acetyl-CoA + Oxaloacetate <=> Citrate. Citrate + CoA <=> Acetyl-CoA + H2O + Oxaloacetate (R00351, EC 2.3.3.1, 2.3.3.5). Catalysed by citrate synthase: gltA (PFLCHA0_c17510); 2-methylcitrate synthase: prpC1 (PFLCHA0_c18930).
2. Citrate <=> cis-Aconitate. Citrate <=> cis-Aconitate + H2O (R01325, EC 4.2.1.3). Catalysed by aconitate hydratase 2 / 2-methylisocitrate dehydratase: acnB (PFLCHA0_c26990); aconitate hydratase A / 2-methylisocitrate dehydratase: acnA2 (PFLCHA0_c19830).
3. cis-Aconitate <=> Isocitrate. Isocitrate <=> cis-Aconitate + H2O (R01900, EC 4.2.1.3). Catalysed by aconitate hydratase 2 / 2-methylisocitrate dehydratase: acnB; aconitate hydratase A / 2-methylisocitrate dehydratase: acnA2.
4. Isocitrate => Glyoxylate. Isocitrate <=> Succinate + Glyoxylate (R00479, EC 4.1.3.1). Catalysed by isocitrate/methylisocitrate lyase: aceA (PFLCHA0_c39550).
5. Acetyl-CoA + Glyoxylate <=> (S)-Malate. (S)-Malate + CoA <=> Acetyl-CoA + H2O + Glyoxylate (R00472, EC 2.3.3.9). Catalysed by malate synthase: glcB (PFLCHA0_c56510).
6. (S)-Malate <=> Oxaloacetate. Reaction R00342. No gene is listed for this step.

Further reactions
* Acetyl-CoA => Acetoacetyl-CoA. 2 Acetyl-CoA <=> CoA + Acetoacetyl-CoA (R00238, EC 2.3.1.9). Catalysed by acetyl-CoA C-acetyltransferase: fadI1 (PFLCHA0_c07150), fadA2 (PFLCHA0_c18720), atoB1 (PFLCHA0_c23860), fadI2 (PFLCHA0_c29880), thlA1 (PFLCHA0_c30940), thlA2 (PFLCHA0_c35160), PFLCHA0_c36850, atoB2 (PFLCHA0_c52550).
* (R)-3-Hydroxybutanoyl-CoA => Crotonoyl-CoA. (R)-3-Hydroxybutanoyl-CoA <=> Crotonoyl-CoA + H2O (R03027, EC 4.2.1.55). Catalysed by 3-hydroxybutyryl-CoA dehydratase: maoC1 (PFLCHA0_c27420), phaJ (PFLCHA0_c46750).
* 2-Phosphoglycolate => Glycolate. 2-Phosphoglycolate + H2O <=> Glycolate + Orthophosphate (R01334, EC 3.1.3.18). Catalysed by phosphoglycolate phosphatase: PFLCHA0_c00490, gph1 (PFLCHA0_c18260), PFLCHA0_c55830.
* Glycolate + Oxygen <=> Glyoxylate + Hydrogen peroxide (R00475, EC 1.1.3.15). Catalysed by glycolate dehydrogenase FAD-linked subunit: glcD2 (PFLCHA0_c23310); glycolate dehydrogenase FAD-binding subunit: glcE (PFLCHA0_c23300); glycolate dehydrogenase iron-sulfur subunit: glcF (PFLCHA0_c23290).
* Hydrogen peroxide => Oxygen. 2 Hydrogen peroxide <=> Oxygen + 2 H2O (R00009, EC 1.11.1.6). Catalysed by catalase: katE (PFLCHA0_c00740), srpA (PFLCHA0_c40050), katB (PFLCHA0_c53310), cat4 (PFLCHA0_c55080).
* Glyoxylate + L-Glutamate => 2-Oxoglutarate + Glycine. Glycine + 2-Oxoglutarate <=> Glyoxylate + L-Glutamate (R00372, EC 2.6.1.-). Catalysed by 2-aminoadipate transaminase: lysN (PFLCHA0_c44340).
* Glyoxylate => Glycine. L-Alanine + Glyoxylate <=> Pyruvate + Glycine (R00369, EC 2.6.1.-). Catalysed by 2-aminoadipate transaminase: lysN.
* Glycine => L-Serine. 5,10-Methylenetetrahydrofolate + Glycine + H2O <=> Tetrahydrofolate + L-Serine (R00945, EC 2.1.2.1). Catalysed by glycine hydroxymethyltransferase: glyA1 (PFLCHA0_c50030), glyA2 (PFLCHA0_c53190), glyA3 (PFLCHA0_c56820).
* Hydroxypyruvate => D-Glycerate. D-Glycerate + NAD+ <=> Hydroxypyruvate + NADH + H+ (R01388, EC 1.1.1.29, 1.1.1.81). Catalysed by glycerate dehydrogenase: hprA (PFLCHA0_c50790); glyoxylate/hydroxypyruvate/2-ketogluconate reductase: ghrB1 (PFLCHA0_c10210).
* Hydroxypyruvate => D-Glycerate. D-Glycerate + NADP+ <=> Hydroxypyruvate + NADPH + H+ (R01392, EC 1.1.1.79, 1.1.1.81). Catalysed by glyoxylate/hydroxypyruvate/2-ketogluconate reductase: ghrB1.
* Glycine => Ammonia. Glycine + Tetrahydrofolate + NAD+ <=> 5,10-Methylenetetrahydrofolate + Ammonia + CO2 + NADH + H+ (R01221, EC 1.4.1.27). Catalysed by glycine cleavage system P protein (glycine dehydrogenase): gcvP1 (PFLCHA0_c47160), gcvP2 (PFLCHA0_c59140); dihydrolipoyl dehydrogenase: lpd (PFLCHA0_c02730), lpdG (PFLCHA0_c17580), lpdV (PFLCHA0_c25940); glycine cleavage system T protein (aminomethyltransferase): gcvT1 (PFLCHA0_c47180), gcvT2 (PFLCHA0_c59170); glycine cleavage system H protein: gcvH1 (PFLCHA0_c47150), gcvH2 (PFLCHA0_c59160).
* Glyoxylate => 2-Hydroxy-3-oxopropanoate. 2 Glyoxylate <=> 2-Hydroxy-3-oxopropanoate + CO2 (R00013, EC 4.1.1.47). Catalysed by tartronate-semialdehyde synthase: gcl (PFLCHA0_c17390).
* Formate <=> CO2. Formate + NAD+ <=> H+ + CO2 + NADH (R00519, EC 1.17.1.9). Catalysed by formate dehydrogenase major subunit: yjgC (PFLCHA0_c03340); formate dehydrogenase iron-sulfur subunit: nuoF1 (PFLCHA0_c03350), fdnH (PFLCHA0_c32660); formate dehydrogenase subunit delta: PFLCHA0_c03330; formate dehydrogenase subunit gamma: PFLCHA0_c03360, fdnI (PFLCHA0_c32670).
* Glycolate <=> Glyoxylate. Glycolate + NADP+ <=> Glyoxylate + NADPH + H+ (R00465, EC 1.1.1.79). Catalysed by glyoxylate/hydroxypyruvate/2-ketogluconate reductase: ghrB1.
* Glycolate => Glyoxylate. Glycolate + Acceptor <=> Glyoxylate + Reduced acceptor (R00476, EC 1.1.99.14). Catalysed by glycolate dehydrogenase FAD-linked subunit: glcD2; glycolate dehydrogenase FAD-binding subunit: glcE; glycolate dehydrogenase iron-sulfur subunit: glcF.
* Glycolate <=> Glyoxylate. Glycolate + NAD+ <=> Glyoxylate + NADH + H+ (R00717, EC 1.1.1.29). Catalysed by glycerate dehydrogenase: hprA.
* L-Glutamate => L-Glutamine. ATP + L-Glutamate + Ammonia <=> ADP + Orthophosphate + L-Glutamine (R00253, EC 6.3.1.2). Catalysed by glutamine synthetase: glnA1 (PFLCHA0_c03930), glnA2 (PFLCHA0_c23070), puuA1 (PFLCHA0_c24070), puuA2 (PFLCHA0_c25360), puuA3 (PFLCHA0_c29980), glnA3 (PFLCHA0_c45590), puuA4 (PFLCHA0_c58820), puuA5 (PFLCHA0_c58840).
* Hydroxypyruvate <=> 2-Hydroxy-3-oxopropanoate (R01394, EC 5.3.1.22). Catalysed by hydroxypyruvate isomerase: hyi (PFLCHA0_c17380).
* D-Glycerate <=> 2-Hydroxy-3-oxopropanoate. D-Glycerate + NAD+ <=> 2-Hydroxy-3-oxopropanoate + NADH + H+ (R01745, EC 1.1.1.60). Catalysed by 2-hydroxy-3-oxopropionate reductase: glxR (PFLCHA0_c17370).
* D-Glycerate <=> 2-Hydroxy-3-oxopropanoate. D-Glycerate + NADP+ <=> 2-Hydroxy-3-oxopropanoate + NADPH + H+ (R01747, EC 1.1.1.60). Catalysed by 2-hydroxy-3-oxopropionate reductase: glxR.
* D-Glycerate => 2-Phospho-D-glycerate. D-Glycerate + ATP <=> 2-Phospho-D-glycerate + ADP (R08572, EC 2.7.1.165). Catalysed by glycerate 2-kinase: glxK (PFLCHA0_c34080); glycerate 2-kinase: ttuD (PFLCHA0_c17360).
* Acetate => Acetyl-CoA. ATP + Acetate + CoA <=> AMP + Diphosphate + Acetyl-CoA (R00235, EC 6.2.1.1). Catalysed by acetyl-CoA synthetase: acsA1 (PFLCHA0_c30960), acsA3 (PFLCHA0_c45940), acsA4 (PFLCHA0_c52530).
* 4-Hydroxy-2-oxoglutarate <=> Pyruvate + Glyoxylate (R00470, EC 4.1.3.42). Catalysed by 2-dehydro-3-deoxyphosphogluconate aldolase / (4S)-4-hydroxy-2-oxoglutarate aldolase: eda (PFLCHA0_c46820).
* N-Formylderivatives => Formate. N-Formyl-L-glutamate + H2O <=> Formate + L-Glutamate (R00525, EC 3.5.1.68). Catalysed by N-formylglutamate deformylase: hutG2 (PFLCHA0_c04170).
* N-Formylderivatives => Formate. 10-Formyltetrahydrofolate + H2O <=> Formate + Tetrahydrofolate (R00944, EC 3.5.1.10). Catalysed by formyltetrahydrofolate deformylase: purU1 (PFLCHA0_c47660), purU2 (PFLCHA0_c56770).
* N-Formylderivatives => Formate. L-Formylkynurenine + H2O <=> Formate + L-Kynurenine (R01959, EC 3.5.1.9). Catalysed by arylformamidase: kynB (PFLCHA0_c07620).
* meso-Tartaric acid <=> 2-Hydroxy-3-oxosuccinate. meso-Tartaric acid + NAD+ <=> 2-Hydroxy-3-oxosuccinate + NADH + H+ (R02545, EC 1.1.1.93). Catalysed by tartrate dehydrogenase/decarboxylase / D-malate dehydrogenase: dmlA (PFLCHA0_c36900).
* (R,R)-Tartaric acid <=> 2-Hydroxy-3-oxosuccinate. (R,R)-Tartaric acid + NAD+ <=> 2-Hydroxy-3-oxosuccinate + NADH + H+ (R06180, EC 1.1.1.93). Catalysed by tartrate dehydrogenase/decarboxylase / D-malate dehydrogenase: dmlA.

Modules complete in this genome
* Glycine cleavage system (M00621)
